Synthesis and degradation of ketone bodies in Micavibrio aeruginosavorus (strain ARL-13)
Subsystem of Path2Models BMID000000140406, a genome-scale metabolic model of Micavibrio aeruginosavorus (strain ARL-13). It holds 3 reactions and 6 genes.
The model assigns no subsystems; reactions are grouped by the KEGG pathway of their KEGG reaction, so a group may be only a fragment of its pathway. Arrows are two-way because the pipeline did not curate directions.

- CoA + acetoacetyl-CoA(4-) <=> 2 acetyl-CoA(4-) in the intracellular. Acetyl-CoA:acetyl-CoA C-acetyltransferase (EC 2.3.1.16, 2.3.1.9), encoded by MICA_858 or MICA_962.
- acetoacetate + acetyl-CoA(4-) <=> (3S)-3-hydroxy-3-methylglutaryl-CoA(5-) in the intracellular. (S)-3-hydroxy-3-methylglutaryl-CoA acetoacetate-lyase (acetyl-CoA-forming) (EC 4.1.3.4), encoded by MICA_889 or MetaCyc_GJBW_889_MONOMER.
- (R)-3-hydroxybutanoate + NAD(+) <=> H(+) + NADH(2-) + acetoacetate in the intracellular. (R)-3-Hydroxybutanoate:NAD+ oxidoreductase (EC 1.1.1.30), encoded by MICA_266 or MetaCyc_GJBW_266_MONOMER.

Genes: MICA_858, MICA_962, MICA_889, MetaCyc_GJBW_889_MONOMER, MICA_266, MetaCyc_GJBW_266_MONOMER